Glutamate metabolism in an organism or community that the file does not name
Subsystem of Ecoli_WT_BlockedRemoved (lasillje/MSC-Thermo), a genome-scale metabolic model of an organism or community that the file does not name. It holds 5 reactions.
The model file names no subsystems; reactions are grouped by the subsystem or pathway that their identifiers have in BiGG, VMH, KEGG or MetaCyc, so a group may be only a fragment of its pathway.

1. Glutamine synthetase (GLNS), EC 6.3.1.2
   ATP C10H12N5O13P3 + glu-L + Ammonia ⇌ ADP C10H12N5O10P2 + gln-L + Phosphate + 0.892057 H+  (cytosol)

2. Glutaminase (GLUN), EC 1.4.1.13, 1.4.7.1, 3.5.1.2
   gln-L + H2O ⇌ glu-L + Ammonia + 0.107943 H+  (cytosol)

3. Glutamate Decarboxylase (GLUDC), EC 4.1.1.15
   glu-L + H2O ⇌ 4-Aminobutanoate + co2tot  (cytosol)

4. Glutamate dehydrogenase (NADP) (GLUDy), EC 1.4.1.13, 1.4.1.3, 1.4.1.4
   glu-L + H2O + NADP+ ⇌ 2-Oxoglutarate + NADPH + Ammonia + 1.10794 H+  (cytosol)

5. Glutamate synthase (NADPH) (GLUSy), EC 1.4.1.13
   2-Oxoglutarate + gln-L + NADPH + H+ ⇌ 2 glu-L + NADP+  (cytosol)